hypotaurine degradation in an organism or community that the file does not name
Subsystem of bin.57 (ParkinsonLab/Chicken_microbiome), a genome-scale metabolic model of an organism or community that the file does not name. It holds 25 reactions and 1 gene.

- H2O + NADP + 2,5-Dioxopentanoate ⇌ 2 H+ + NADPH + 2-Oxoglutarate in the cytosol. 2,5-dioxopentanoate:NADP+ 5-oxidoreductase (EC 1.2.1.3, 1.1.1.70), encoded by k141_76473_3023_1683.
- H2O + NAD + Acetaldehyde → 2 H+ + Acetate + NADH in the cytosol. Acetaldehyde:NAD+ oxidoreductase (EC 1.2.1.3, 1.1.1.70), encoded by k141_76473_3023_1683.
- 2 H+ + NADH + beta-Alanine ⇌ H2O + NAD + 3-Aminopropanal in the cytosol. 3-aminopropanal:NAD+ oxidoreductase (EC 1.2.1.3, 1.1.1.70), encoded by k141_76473_3023_1683.
- H2O + NAD + D-Glyceraldehyde → 2 H+ + NADH + Glycerate in the cytosol. D-Glyceraldehyde:NAD+ oxidoreductase (EC 1.2.1.3, 1.1.1.70), encoded by k141_76473_3023_1683.
- H2O + NADP + 4-Aminobutanal → 2 H+ + NADPH + GABA in the cytosol. 4-Aminobutyraldehyde:NAD+ oxidoreductase (EC 1.2.1.3, 1.1.1.70), encoded by k141_76473_3023_1683.
- H2O + NAD + 4-Aminobutanal → 2 H+ + NADH + GABA in the cytosol. 4-aminobutanal:NAD+ 1-oxidoreductase (EC 1.2.1.3, 1.1.1.70), encoded by k141_76473_3023_1683.
- H2O + NAD + Indoleacetaldehyde ⇌ 2 H+ + NADH + Indoleacetate in the cytosol. Indole-3-acetaldehyde:NAD+ oxidoreductase (EC 1.2.1.3, 1.1.1.70), encoded by k141_76473_3023_1683.
- H2O + NAD + 2-Propyn-1-al ⇌ 2 H+ + NADH + Propynoate in the cytosol. 2-Propyn-1-al:NAD+ oxidoreductase (EC 1.2.1.3, 1.1.1.70), encoded by k141_76473_3023_1683.
- 2 H2O + NAD + Glucurone → 3 H+ + NADH + D-Glucarate in the cytosol. D-Glucuronolactone:NAD+ oxidoreductase (EC 1.2.1.3, 1.1.1.70), encoded by k141_76473_3023_1683.
- H2O + NAD + 4-Trimethylammoniobutanal ⇌ 2 H+ + NADH + gamma-butyrobetaine in the cytosol. 4-Trimethylammoniobutanal:NAD+ 1-oxidoreductase (EC 1.2.1.3, 1.1.1.70), encoded by k141_76473_3023_1683.
- H2O + NAD + Protocatechuatealdehyde ⇌ 2 H+ + NADH + Homoprotocatechuate in the cytosol. 3,4-Dihydroxyphenylacetaldehyde:NAD+ oxidoreductase (EC 1.2.1.3, 1.1.1.70), encoded by k141_76473_3023_1683.
- H2O + NAD + 3-Oxo-2-methylpropanoate ⇌ 2 H+ + NADH + Methylmalonate in the cytosol. (S)-Methylmalonate semialdehyde:NAD+ oxidoreductase (EC 1.2.1.3, 1.1.1.70), encoded by k141_76473_3023_1683.
- H2O + NAD + Imidazole acetaldehyde ⇌ 2 H+ + NADH + 4-Imidazoleacetate in the cytosol. Imidazole acetaldehyde:NAD+ oxidoreductase (EC 1.2.1.3, 1.1.1.70), encoded by k141_76473_3023_1683.
- H2O + NAD + 3alpha,7alpha-Dihydroxy-5beta-cholestan-26-al ⇌ 2 H+ + NADH + 3alpha,7alpha-Dihydroxy-5beta-cholestanate in the cytosol. 3alpha,7alpha-Dihydroxy-5beta-cholestan-26-al:NAD+ oxidoreductase (EC 1.2.1.3, 1.1.1.70), encoded by k141_76473_3023_1683.
- H2O + NAD + 3,4-Dihydroxymandelaldehyde ⇌ 2 H+ + NADH + Dihydroxymandelic acid in the cytosol. 3,4-Dihydroxymandelaldehyde:NAD+ oxidoreductase (EC 1.2.1.3, 1.1.1.70), encoded by k141_76473_3023_1683.
- H2O + NAD + 3-Methoxy-4-hydroxyphenylglycolaldehyde ⇌ 2 H+ + NADH + Vanillylmandelic acid in the cytosol. 3-Methoxy-4-hydroxyphenylglycolaldehyde:NAD+ oxidoreductase (EC 1.2.1.3, 1.1.1.70), encoded by k141_76473_3023_1683.
- H2O + NAD + 5-Hydroxyindoleacetaldehyde ⇌ 2 H+ + NADH + 5-Hydroxyindoleacetate in the cytosol. 5-Hydroxyindoleacetaldehyde:NAD+ oxidoreductase (EC 1.2.1.3, 1.1.1.70), encoded by k141_76473_3023_1683.
- H2O + NAD + N4-Acetylaminobutanal ⇌ 2 H+ + NADH + 4-Acetamidobutanoate in the cytosol. N4-Acetylaminobutanal:NAD+ oxidoreductase (EC 1.2.1.3, 1.1.1.70), encoded by k141_76473_3023_1683.
- H2O + NAD + 2-Chloroethanal ⇌ 2 H+ + NADH + Chloroacetic acid in the cytosol. Chloroacetaldehyde:NAD+ oxidoreductase (EC 1.2.1.3, 1.1.1.70), encoded by k141_76473_3023_1683.
- H2O + NAD + Perillaldehyde ⇌ 2 H+ + NADH + Perillic acid in the cytosol. Aldehyde:NAD+ oxidoreductase (EC 1.2.1.3, 1.1.1.70), encoded by k141_76473_3023_1683.
- H2O + NAD + octanal ⇌ 2 H+ + NADH + octanoate in the cytosol. 1-octanal dehydrogenase (NAD+) (EC 1.2.1.3, 1.1.1.70), encoded by k141_76473_3023_1683.
- H2O + NAD + 1-Octanal ⇌ 2 H+ + NADH + octanoate in the cytosol. fatty aldehyde dehydrogenase (EC 1.2.1.3, 1.1.1.70), encoded by k141_76473_3023_1683.
- H2O + NADP + Acetaldehyde → 2 H+ + NADPH + Acetate in the cytosol. aldehyde dehydrogenase, putative / antiquitin, putative (EC 1.2.1.3, 1.1.1.70), encoded by k141_76473_3023_1683.
- H2O + NAD + 3-Butyn-1-al ⇌ 2 H+ + NADH + 3-Butynoate in the cytosol. 3-Butyn-1-al:NAD+ oxidoreductase (EC 1.2.1.3, 1.1.1.70), encoded by k141_76473_3023_1683.
- H2O + NAD + 2-Oxopropanal → 2 H+ + Pyruvate + NADH in the cytosol. ALDEHYDE DEHYDROGENASE (EC 1.2.1.3, 1.1.1.70), encoded by k141_76473_3023_1683.